Terpenoid backbone biosynthesis - Dehalococcoides mccartyi DCMB5
KEGG pathway dmd00900
Organism: Dehalococcoides mccartyi DCMB5 (Prokaryotes > Bacteria > Chloroflexota > Dehalococcoides)
Genes are placed on KEGG's reference pathway by orthology. The organism may not use every step.
Class: Metabolism > Metabolism of terpenoids and polyketides

Terpenoids, also known as isoprenoids, are a large class of natural products consisting of isoprene (C5) units. There are two biosynthetic pathways, the mevalonate pathway and the non-mevalonate pathway or the MEP/DOXP pathway, for the terpenoid building blocks: isopentenyl diphosphate (IPP) and dimethylallyl diphosphate (DMAPP). The action of prenyltransferases then generates higher-order building blocks: geranyl diphosphate (GPP), farsenyl diphosphate (FPP), and geranylgeranyl diphosphate (GGPP), which are the precursors of monoterpenoids (C10), sesquiterpenoids (C15), and diterpenoids (C20), respectively. Condensation of these building blocks gives rise to the precursors of sterols (C30) and carotenoids (C40). The MEP/DOXP pathway is absent in higher animals and fungi, but in green plants the MEP/DOXP and mevalonate pathways co-exist in separate cellular compartments. The MEP/DOXP pathway, operating in the plastids, is responsible for the formation of essential oil monoterpenes and linalyl acetate, some sesquiterpenes, diterpenes, and carotenoids and phytol. The mevalonate pathway, operating in the cytosol, gives rise to triterpenes, sterols, and most sesquiterpenes.

C5 isoprenoid biosynthesis, non-mevalonate pathway (module M00096, partly present)
1. D-Glyceraldehyde 3-phosphate + Pyruvate <=> 1-Deoxy-D-xylulose 5-phosphate. Pyruvate + D-Glyceraldehyde 3-phosphate <=> 1-Deoxy-D-xylulose 5-phosphate + CO2 (R05636, EC 2.2.1.7). Catalysed by 1-deoxy-D-xylulose-5-phosphate synthase: dxs (dcmb_713).
2. 1-Deoxy-D-xylulose 5-phosphate => 2-C-Methyl-D-erythritol 4-phosphate. 2-C-Methyl-D-erythritol 4-phosphate + NADP+ <=> 1-Deoxy-D-xylulose 5-phosphate + NADPH + H+ (R05688, EC 1.1.1.267). Catalysed by 1-deoxy-D-xylulose-5-phosphate reductoisomerase: dxr (dcmb_385).
3. 2-C-Methyl-D-erythritol 4-phosphate => 4-(Cytidine 5'-diphospho)-2-C-methyl-D-erythritol. 2-C-Methyl-D-erythritol 4-phosphate + CTP <=> 4-(Cytidine 5'-diphospho)-2-C-methyl-D-erythritol + Diphosphate (R05633, EC 2.7.7.60). Catalysed by 2-C-methyl-D-erythritol 4-phosphate cytidylyltransferase: ispD (dcmb_57).
4. 4-(Cytidine 5'-diphospho)-2-C-methyl-D-erythritol => 2-Phospho-4-(cytidine 5'-diphospho)-2-C-methyl-D-erythritol. 4-(Cytidine 5'-diphospho)-2-C-methyl-D-erythritol + ATP <=> 2-Phospho-4-(cytidine 5'-diphospho)-2-C-methyl-D-erythritol + ADP (R05634, EC 2.7.1.148). Catalysed by 4-diphosphocytidyl-2-C-methyl-D-erythritol kinase: ispE (dcmb_417).
5. 2-Phospho-4-(cytidine 5'-diphospho)-2-C-methyl-D-erythritol => 2-C-Methyl-D-erythritol 2,4-cyclodiphosphate. 2-Phospho-4-(cytidine 5'-diphospho)-2-C-methyl-D-erythritol <=> 2-C-Methyl-D-erythritol 2,4-cyclodiphosphate + CMP (R05637, EC 4.6.1.12). Catalysed by 2-C-methyl-D-erythritol 2,4-cyclodiphosphate synthase: ispF (dcmb_58).
6. 2-C-Methyl-D-erythritol 2,4-cyclodiphosphate => 1-Hydroxy-2-methyl-2-butenyl 4-diphosphate. 2-C-Methyl-D-erythritol 2,4-cyclodiphosphate + 2 Reduced ferredoxin <=> 1-Hydroxy-2-methyl-2-butenyl 4-diphosphate + H2O + 2 Oxidized ferredoxin (R08689, EC 1.17.7.1). Catalysed by (E)-4-hydroxy-3-methylbut-2-enyl-diphosphate synthase: ispG (dcmb_383). Alternatively: 1-Hydroxy-2-methyl-2-butenyl 4-diphosphate + H2O + Oxidized flavodoxin <=> 2-C-Methyl-D-erythritol 2,4-cyclodiphosphate + Reduced flavodoxin (R10859, EC 1.17.7.3). Catalysed by (E)-4-hydroxy-3-methylbut-2-enyl-diphosphate synthase: ispG.
7. 1-Hydroxy-2-methyl-2-butenyl 4-diphosphate => Isopentenyl diphosphate. 1-Hydroxy-2-methyl-2-butenyl 4-diphosphate + 2 Reduced ferredoxin + 2 H+ <=> Isopentenyl diphosphate + 2 Oxidized ferredoxin + H2O (R05884, EC 1.17.7.4). Catalysed by 4-hydroxy-3-methylbut-2-en-1-yl diphosphate reductase: ispH (dcmb_1203).
8. Isopentenyl diphosphate <=> Dimethylallyl diphosphate. Reaction R01123. No gene is listed for this step.

Further reactions
  1-Hydroxy-2-methyl-2-butenyl 4-diphosphate => Dimethylallyl diphosphate. Dimethylallyl diphosphate + 2 Oxidized ferredoxin + H2O <=> 1-Hydroxy-2-methyl-2-butenyl 4-diphosphate + 2 Reduced ferredoxin + 2 H+ (R08210, EC 1.17.7.4). Catalysed by 4-hydroxy-3-methylbut-2-en-1-yl diphosphate reductase: ispH.
  trans,trans-Farnesyl diphosphate => di-trans,poly-cis-Undecaprenyl diphosphate. trans,trans-Farnesyl diphosphate + 8 Isopentenyl diphosphate <=> di-trans,poly-cis-Undecaprenyl diphosphate + 8 Diphosphate (R06447, EC 2.5.1.31). Catalysed by undecaprenyl diphosphate synthase: uppS (dcmb_387).
  trans,trans-Farnesyl diphosphate => all-trans-Octaprenyl diphosphate. trans,trans-Farnesyl diphosphate + 5 Isopentenyl diphosphate <=> all-trans-Octaprenyl diphosphate + 5 Diphosphate (R09248, EC 2.5.1.90). Catalysed by octaprenyl-diphosphate synthase: dcmb_402.
